One subsystem of AGORA 1.03 Streptococcus dysgalactiae subsp. dysgalactiae ATCC 27957, a genome-scale metabolic model of Streptococcus dysgalactiae subsp. dysgalactiae ATCC 27957: 6 reactions and 7 genes.

reaction | equation | compartment | EC | gene rule | PMID
D-Fructose 1-Phosphate D-Glyceraldehyde-3-Phosphate-Lyase | D-Fructose 1-phosphate <-> Dihydroxyacetone phosphate + D-Glyceraldehyde | cytosol | 4.1.2.13 | g.2862.peg.1837 or g.2862.peg.1665 | -
Fucokinase | ATP + L-fucose -> ADP + L-Fucose 1-phosphate + H+ | cytosol | 2.7.1.52 | g.2862.peg.2117 | -
Mannose-6-Phosphate Isomerase | D-Mannose 6-phosphate <-> D-Fructose 6-phosphate | cytosol | 5.3.1.8 | g.2862.peg.1733 | -
UTP:D-Fructose-6-Phosphate 1-Phosphotransferase | D-Fructose 6-phosphate + UTP -> D-Fructose 1,6-bisphosphate + H+ + UDP | cytosol | - | g.2862.peg.449 | -
xylose isomerase | D-glucose <-> D-Fructose | cytosol | 5.3.1.5 | g.2862.peg.1364 | -
Hexokinase (D-Fructose:ATP) | ATP + D-Fructose -> ADP + D-Fructose 6-phosphate + H+ | cytosol | 2.7.1.1, 2.7.1.4 | g.2862.peg.1627 | -

Genes: g.2862.peg.1837, g.2862.peg.1665, g.2862.peg.2117, g.2862.peg.1627, g.2862.peg.1733, g.2862.peg.1364, g.2862.peg.449

Subsystem: Fructose and mannose metabolism